A KEGG organism pathway
Organism: Escherichia coli DH1 (Prokaryotes > Bacteria > Enterobacteria > Escherichia)
Projected from a reference pathway through KEGG orthologs, so not all of it need apply to this organism.

## Reactions
* Trinitrotoluene => 4-Hydroxylamino-2,6-dinitrotoluene. Trinitrotoluene + 2 NADPH + 2 H+ <=> 4-Hydroxylamino-2,6-dinitrotoluene + 2 NADP+ + H2O (R08014, EC 1.-.-.-). Catalysed by nitroreductase: nfsA (ECDH1ME8569_0803); nitroreductase / dihydropteridine reductase: nfsB (ECDH1ME8569_0546); N-ethylmaleimide reductase: nemA (ECDH1ME8569_1594).
* 2,4-Diamino-6-nitrotoluene <=> 2,4-Diamino-6-hydroxylaminotoluene (R08034, EC 1.12.99.6). Catalysed by hydrogenase large subunit: hybC (ECDH1ME8569_2894), hyaB (ECDH1ME8569_0925); hydrogenase small subunit: hybO (ECDH1ME8569_2897), hyaA (ECDH1ME8569_0924).
* Trinitrotoluene => 4-Hydroxylamino-2,6-dinitrotoluene. Trinitrotoluene + 2 NADH + 2 H+ <=> 4-Hydroxylamino-2,6-dinitrotoluene + 2 NAD+ + H2O (R08017, EC 1.-.-.-). Catalysed by nitroreductase: nfsA; nitroreductase / dihydropteridine reductase: nfsB; N-ethylmaleimide reductase: nemA.
* Trinitrotoluene => 2-Hydroxylamino-4,6-dinitrotoluene. Trinitrotoluene + 2 NADH + 2 H+ <=> 2-Hydroxylamino-4,6-dinitrotoluene + 2 NAD+ + H2O (R08042, EC 1.-.-.-). Catalysed by nitroreductase: nfsA; nitroreductase / dihydropteridine reductase: nfsB; N-ethylmaleimide reductase: nemA.

This pathway is Nitrotoluene degradation - Escherichia coli DH1.
KEGG pathway edj00633
Class: Metabolism > Xenobiotics biodegradation and metabolism
